Pathway: Biosynthesis of secondary metabolites - Deinococcus geothermalis (part 2 of 2)
KEGG pathway dge01110
Organism: Deinococcus geothermalis (Prokaryotes > Bacteria > Deinococcota > Deinococcus)
Genes are placed on KEGG's reference pathway by orthology. The organism may not use every step.

Further reactions:
  cis-beta-D-Glucosyl-2-hydroxycinnamate <=> cis-2-Hydroxycinnamate. cis-beta-D-Glucosyl-2-hydroxycinnamate + H2O <=> cis-2-Hydroxycinnamate + D-Glucose (R04998, EC 3.2.1.21). Catalysed by beta-glucosidase: Dgeo_2862.
  Malonyl-CoA <=> Dodecanoyl-[acyl-carrier protein]. Malonyl-CoA + Acetyl-CoA <=> Dodecanoyl-[acyl-carrier protein] (R11671). Catalysed by 3-oxoacyl-[acyl-carrier protein] reductase: Dgeo_0109, Dgeo_0435, Dgeo_1963; enoyl-[acyl-carrier protein] reductase I: Dgeo_0260; [acyl-carrier-protein] S-malonyltransferase: Dgeo_0434.
  L-Aspartate <=> Oxaloacetate. L-Aspartate + 2-Oxoglutarate <=> Oxaloacetate + L-Glutamate (R00355, EC 2.6.1.1). Catalysed by aspartate aminotransferase: Dgeo_1627.
  Oxaloacetate <=> Phosphoenolpyruvate. ATP + Oxaloacetate <=> ADP + Phosphoenolpyruvate + CO2 (R00341, EC 4.1.1.49). Catalysed by phosphoenolpyruvate carboxykinase (ATP): Dgeo_1196.
  Pyruvate <=> Phosphoenolpyruvate. ATP + Pyruvate + H2O <=> AMP + Phosphoenolpyruvate + Orthophosphate (R00199, EC 2.7.9.2). Catalysed by pyruvate, water dikinase: Dgeo_0621.
  Pyruvate <=> Phosphoenolpyruvate. ATP + Pyruvate <=> ADP + Phosphoenolpyruvate (R00200, EC 2.7.1.40). Catalysed by pyruvate kinase: Dgeo_0005.
  Pyruvate <=> Acetyl-CoA. Pyruvate + CoA + NAD+ <=> Acetyl-CoA + CO2 + NADH + H+ (R00209, EC 1.2.1.104). Catalysed by pyruvate dehydrogenase E1 component subunit alpha: Dgeo_1561; pyruvate dehydrogenase E1 component subunit beta: Dgeo_1562; pyruvate dehydrogenase E1 component: Dgeo_1887; dihydrolipoyl dehydrogenase: Dgeo_0353, Dgeo_2323; pyruvate dehydrogenase E2 component (dihydrolipoyllysine-residue acetyltransferase): Dgeo_1886.
  4-Coumarate <=> 4-Hydroxystyrene. 4-Coumarate <=> 4-Hydroxystyrene + CO2 (R02952, EC 4.1.1.102). Catalysed by flavin prenyltransferase: Dgeo_0182.
  Dopamine <=> 3,4-Dihydroxyphenylacetaldehyde. Dopamine + H2O + Oxygen <=> 3,4-Dihydroxyphenylacetaldehyde + Ammonia + Hydrogen peroxide (R04300, EC 1.4.3.4). Catalysed by monoamine oxidase: Dgeo_1827.
  (S)-4-Hydroxymandelate <=> 4-Hydroxyphenylglyoxylate. (S)-4-Hydroxymandelate + Oxygen <=> 4-Hydroxyphenylglyoxylate + Hydrogen peroxide (R06633, EC 1.1.3.46). Catalysed by 4-hydroxymandelate oxidase: Dgeo_2057.
  L-Tyrosine <=> 3-(4-Hydroxyphenyl)pyruvate. L-Tyrosine + 2-Oxoglutarate <=> 3-(4-Hydroxyphenyl)pyruvate + L-Glutamate (R00734, EC 2.6.1.1, 2.6.1.9). Catalysed by aspartate aminotransferase: Dgeo_1627; histidinol-phosphate aminotransferase: Dgeo_0118, Dgeo_2875.
  all-trans-Neurosporene <=> beta-Zeacarotene (R04801, EC 5.5.1.19). Catalysed by lycopene beta-cyclase: Dgeo_0857.
  Isopentenyl diphosphate + Geranyl diphosphate <=> 2-cis,6-trans-Farnesyl diphosphate. Geranyl diphosphate + Isopentenyl diphosphate <=> 2-cis,6-trans-Farnesyl diphosphate + Diphosphate (R08528, EC 2.5.1.68). Catalysed by short-chain Z-isoprenyl diphosphate synthase: Dgeo_0020.
  Dimethylallyl diphosphate <=> tRNA containing 6-isopentenyladenosine. Dimethylallyl diphosphate + tRNA adenine <=> Diphosphate + tRNA containing 6-isopentenyladenosine (R01122, EC 2.5.1.75). Catalysed by tRNA dimethylallyltransferase: Dgeo_0860.
  Dimethylallyl diphosphate <=> 1-Hydroxy-2-methyl-2-butenyl 4-diphosphate. Dimethylallyl diphosphate + 2 Oxidized ferredoxin + H2O <=> 1-Hydroxy-2-methyl-2-butenyl 4-diphosphate + 2 Reduced ferredoxin + 2 H+ (R08210, EC 1.17.7.4). Catalysed by 4-hydroxy-3-methylbut-2-en-1-yl diphosphate reductase: Dgeo_1010.
  Chorismate <=> 3-[(1-Carboxyvinyl)oxy]benzoate. Chorismate <=> 3-[(1-Carboxyvinyl)oxy]benzoate + H2O (R10666, EC 4.2.1.151). Catalysed by chorismate dehydratase: Dgeo_2099.
  3-[(1-Carboxyvinyl)oxy]benzoate <=> 6-Amino-6-deoxyfutalosine. S-Adenosyl-L-methionine + 3-[(1-Carboxyvinyl)oxy]benzoate + H2O <=> 6-Amino-6-deoxyfutalosine + L-Methionine + HCO3- (R10667, EC 2.5.1.120). Catalysed by aminodeoxyfutalosine synthase: Dgeo_2097.
  Dehypoxanthine futalosine <=> Cyclic dehypoxanthine futalosine. Dehypoxanthine futalosine + S-Adenosyl-L-methionine <=> Cyclic dehypoxanthine futalosine + 5'-Deoxyadenosine + L-Methionine (R08588, EC 1.21.98.1). Catalysed by cyclic dehypoxanthinyl futalosine synthase: Dgeo_1998.
  Cyclic dehypoxanthine futalosine <=> 1,4-Dihydroxy-6-naphthoate. Cyclic dehypoxanthine futalosine <=> 1,4-Dihydroxy-6-naphthoate + Glycerone (R08589, EC 4.1.99.29). Catalysed by 5,8-dihydroxy-2-naphthoate synthase: Dgeo_1810.
  Menaquinone <=> Menaquinol. Menaquinone + H+ + NADH <=> Menaquinol + NAD+ (R02964, EC 1.6.5.2). Catalysed by NAD(P)H dehydrogenase (quinone): Dgeo_1878.
  6-Amino-6-deoxyfutalosine <=> Futalosine. 6-Amino-6-deoxyfutalosine + H2O <=> Futalosine + Ammonia (R10695, EC 3.5.4.40). Catalysed by aminodeoxyfutalosine deaminase: Dgeo_0576.
  Futalosine <=> Dehypoxanthine futalosine. Futalosine + H2O <=> Dehypoxanthine futalosine + Hypoxanthine (R08587, EC 3.2.2.26). Catalysed by futalosine hydrolase: Dgeo_0447.
  Phylloquinol <=> Phylloquinone. Phylloquinone + NADH + H+ <=> Phylloquinol + NAD+ (R03816, EC 1.6.5.2). Catalysed by NAD(P)H dehydrogenase (quinone): Dgeo_1878.
  L-Valine <=> 3-Methyl-2-oxobutanoic acid. L-Valine + H2O + NAD+ <=> 3-Methyl-2-oxobutanoic acid + Ammonia + NADH + H+ (R01434, EC 1.4.1.9). Catalysed by leucine dehydrogenase: Dgeo_0203.
  L-Isoleucine <=> (S)-3-Methyl-2-oxopentanoic acid. L-Isoleucine + NAD+ + H2O <=> (S)-3-Methyl-2-oxopentanoic acid + Ammonia + NADH + H+ (R02196, EC 1.4.1.9). Catalysed by leucine dehydrogenase: Dgeo_0203.
  2-Oxoglutarate <=> (R)-2-Hydroxybutane-1,2,4-tricarboxylate. Acetyl-CoA + H2O + 2-Oxoglutarate <=> (R)-2-Hydroxybutane-1,2,4-tricarboxylate + CoA (R00271, EC 2.3.3.14). Catalysed by homocitrate synthase: Dgeo_1257.
  (R)-2-Hydroxybutane-1,2,4-tricarboxylate <=> (Z)-But-1-ene-1,2,4-tricarboxylate. (R)-2-Hydroxybutane-1,2,4-tricarboxylate <=> (Z)-But-1-ene-1,2,4-tricarboxylate + H2O (R03444, EC 4.2.1.114). Catalysed by methanogen homoaconitase large subunit: Dgeo_1156; methanogen homoaconitase small subunit: Dgeo_1154.
  2-Oxoglutarate <=> Succinyl-CoA. 2-Oxoglutarate + CoA + NAD+ <=> Succinyl-CoA + CO2 + NADH + H+ (R08549, EC 1.2.1.105). Catalysed by 2-oxoglutarate dehydrogenase E1 component: Dgeo_0140; dihydrolipoyl dehydrogenase: Dgeo_0353, Dgeo_2323; 2-oxoglutarate dehydrogenase E2 component (dihydrolipoamide succinyltransferase): Dgeo_0139.
  L-Glutamate <=> 2-Oxoglutarate. 2 L-Glutamate + NADP+ <=> L-Glutamine + 2-Oxoglutarate + NADPH + H+ (R00114, EC 1.4.1.13). Catalysed by glutamate synthase (NADPH) large chain: Dgeo_2626; glutamate synthase (NADPH) small chain: Dgeo_2627.
  L-Glutamate <=> L-Glutamyl 5-phosphate. ATP + L-Glutamate <=> ADP + L-Glutamyl 5-phosphate (R00239, EC 2.7.2.11). Catalysed by glutamate 5-kinase: Dgeo_0992.
  L-Glutamate <=> N-Acetyl-L-glutamate. Acetyl-CoA + L-Glutamate <=> CoA + N-Acetyl-L-glutamate (R00259, EC 2.3.1.1). Catalysed by amino-acid N-acetyltransferase: Dgeo_2061; glutamate N-acetyltransferase / amino-acid N-acetyltransferase: Dgeo_0742.
  N-Acetyl-L-glutamate <=> N-Acetyl-L-glutamate 5-phosphate. ATP + N-Acetyl-L-glutamate <=> ADP + N-Acetyl-L-glutamate 5-phosphate (R02649, EC 2.7.2.8). Catalysed by acetylglutamate kinase: Dgeo_0079.
  Protoporphyrin <=> Magnesium protoporphyrin. ATP + Protoporphyrin + Magnesium cation + H2O <=> ADP + Orthophosphate + Magnesium protoporphyrin + 2 H+ (R03877, EC 6.6.1.1). Catalysed by magnesium chelatase subunit D: Dgeo_2350; magnesium chelatase subunit I: Dgeo_0412.
  Heme <=> Heme O. Heme + H2O + trans,trans-Farnesyl diphosphate <=> Heme O + Diphosphate (R07411, EC 2.5.1.141). Catalysed by heme o synthase: Dgeo_0408.
  Heme O <=> Heme A. Heme O + H2O + 2 Acceptor <=> Heme A + 2 Reduced acceptor (R07412, EC 1.17.99.9). Catalysed by heme a synthase: Dgeo_0409.
  3-Phospho-D-glycerate <=> 3-Phospho-D-glyceroyl phosphate. ATP + 3-Phospho-D-glycerate <=> ADP + 3-Phospho-D-glyceroyl phosphate (R01512, EC 2.7.2.3). Catalysed by phosphoglycerate kinase: Dgeo_1134.
  3-Phospho-D-glycerate <=> 3-Phosphonooxypyruvate. 3-Phospho-D-glycerate + NAD+ <=> 3-Phosphonooxypyruvate + NADH + H+ (R01513, EC 1.1.1.95). Catalysed by D-3-phosphoglycerate dehydrogenase / 2-oxoglutarate reductase: Dgeo_0710.
  L-Serine <=> Pyruvate. L-Serine <=> Pyruvate + Ammonia (R00220, EC 4.3.1.17, 4.3.1.19). Catalysed by L-serine dehydratase: Dgeo_1331, Dgeo_1332; threonine dehydratase: Dgeo_1794, Dgeo_2922.
  L-Cystathionine <=> L-Homocysteine. L-Cystathionine + H2O <=> L-Homocysteine + Ammonia + Pyruvate (R01286, EC 4.4.1.13). Catalysed by cysteine-S-conjugate beta-lyase: Dgeo_0781.
  L-Homocysteine <=> L-Methionine. 5-Methyltetrahydrofolate + L-Homocysteine <=> Tetrahydrofolate + L-Methionine (R00946, EC 2.1.1.13). Catalysed by 5-methyltetrahydrofolate--homocysteine methyltransferase: Dgeo_1336.
  2-(2'-Methylthio)ethylmalic acid <=> 3-(2'-Methylthio)ethylmalic acid (R08620, EC 4.2.1.170). Catalysed by 3-isopropylmalate/(R)-2-methylmalate dehydratase large subunit: Dgeo_1030.
  2-Oxo-5-methylthiopentanoic acid <=> Homomethionine. 2-Oxo-5-methylthiopentanoic acid + L-Amino acid <=> Homomethionine + 2-Oxo acid (R08622, EC 2.6.1.-). Catalysed by branched-chain amino acid aminotransferase: Dgeo_2743.
  D-Glycerate <=> 2-Phospho-D-glycerate. D-Glycerate + ATP <=> 2-Phospho-D-glycerate + ADP (R08572, EC 2.7.1.165). Catalysed by glycerate 2-kinase: Dgeo_2615.
  2-Phospho-D-glycerate <=> Phosphoenolpyruvate. 2-Phospho-D-glycerate <=> Phosphoenolpyruvate + H2O (R00658, EC 4.2.1.11). Catalysed by enolase 1/2/3: Dgeo_0004.
  2-Phospho-D-glycerate <=> 3-Phospho-D-glycerate (R01518, EC 5.4.2.11, 5.4.2.12). Catalysed by 2,3-bisphosphoglycerate-dependent phosphoglycerate mutase: Dgeo_2228; 2,3-bisphosphoglycerate-independent phosphoglycerate mutase: Dgeo_2232.
  Ammonia <=> L-Glutamine. L-Glutamine + H2O <=> L-Glutamate + Ammonia (R00256, EC 3.5.1.2, 6.3.5.5). Catalysed by carbamoyl-phosphate synthase large subunit: Dgeo_2070; carbamoyl-phosphate synthase small subunit: Dgeo_2060; phosphoribosylformylglycinamidine synthase subunit PurQ / glutaminase: Dgeo_0065.
  L-Proline <=> (S)-1-Pyrroline-5-carboxylate. L-Proline + NAD+ <=> (S)-1-Pyrroline-5-carboxylate + NADH + H+ (R01248, EC 1.5.1.2). Catalysed by pyrroline-5-carboxylate reductase: Dgeo_0841.
  L-Proline <=> (S)-1-Pyrroline-5-carboxylate. L-Proline + NADP+ <=> (S)-1-Pyrroline-5-carboxylate + NADPH + H+ (R01251, EC 1.5.1.2). Catalysed by pyrroline-5-carboxylate reductase: Dgeo_0841.
  L-Proline <=> (S)-1-Pyrroline-5-carboxylate. L-Proline + Quinone <=> (S)-1-Pyrroline-5-carboxylate + Hydroquinone (R01253, EC 1.5.5.2). Catalysed by proline dehydrogenase: Dgeo_0851.
  ATP + Glycerol <=> ADP + sn-Glycerol 3-phosphate (R00847, EC 2.7.1.30). Catalysed by glycerol kinase: Dgeo_2522.
  Links 1-Acylglycerol and Glycerol. 1-Acylglycerol + H2O <=> Glycerol + Fatty acid (R01351, EC 3.1.1.23). Catalysed by acylglycerol lipase: Dgeo_0525.
  Phosphatidate <=> CDP-diacylglycerol. CTP + Phosphatidate <=> Diphosphate + CDP-diacylglycerol (R01799, EC 2.7.7.41). Catalysed by phosphatidate cytidylyltransferase: Dgeo_1045.
  Phosphatidate <=> 1-Acyl-sn-glycerol 3-phosphate. Phosphatidate + CoA <=> 1-Acyl-sn-glycerol 3-phosphate + Acyl-CoA (R02241, EC 2.3.1.51). Catalysed by 1-acyl-sn-glycerol-3-phosphate acyltransferase: Dgeo_0026, Dgeo_2221, Dgeo_2308.
  ADP <=> ATP. ATP + NDP <=> ADP + Nucleoside triphosphate (R00331, EC 2.7.4.6). Catalysed by nucleoside-diphosphate kinase: Dgeo_1689.
  L-Glutamate 5-semialdehyde <=> L-Glutamyl 5-phosphate. L-Glutamate 5-semialdehyde + Orthophosphate + NADP+ <=> L-Glutamyl 5-phosphate + NADPH + H+ (R03313, EC 1.2.1.41). Catalysed by glutamate-5-semialdehyde dehydrogenase: Dgeo_0993.
  N-Acetyl-L-glutamate 5-semialdehyde <=> N-Acetyl-L-glutamate 5-phosphate. N-Acetyl-L-glutamate 5-semialdehyde + Orthophosphate + NADP+ <=> N-Acetyl-L-glutamate 5-phosphate + NADPH + H+ (R03443, EC 1.2.1.38). Catalysed by N-acetyl-gamma-glutamyl-phosphate reductase: Dgeo_1604.
  sn-Glycerol 3-phosphate <=> Glycerone phosphate. sn-Glycerol 3-phosphate + NAD+ <=> Glycerone phosphate + NADH + H+ (R00842, EC 1.1.1.94). Catalysed by glycerol-3-phosphate dehydrogenase (NAD(P)+): Dgeo_2043.
  sn-Glycerol 3-phosphate <=> Glycerone phosphate. sn-Glycerol 3-phosphate + NADP+ <=> Glycerone phosphate + NADPH + H+ (R00844, EC 1.1.1.94). Catalysed by glycerol-3-phosphate dehydrogenase (NAD(P)+): Dgeo_2043.
  sn-Glycerol 3-phosphate <=> Glycerone phosphate. sn-Glycerol 3-phosphate + FAD <=> Glycerone phosphate + FADH2 (R00848, EC 1.1.5.3). Catalysed by glycerol-3-phosphate dehydrogenase: Dgeo_2521.
  sn-Glycerol 3-phosphate <=> 1-Acyl-sn-glycerol 3-phosphate. Acyl phosphate + sn-Glycerol 3-phosphate <=> 1-Acyl-sn-glycerol 3-phosphate + Orthophosphate (R12241, EC 2.3.1.275). Catalysed by acyl phosphate:glycerol-3-phosphate acyltransferase: Dgeo_0177, Dgeo_1788.
  D-Ribulose 5-phosphate <=> D-Xylulose 5-phosphate (R01529, EC 5.1.3.1). Catalysed by ribulose-phosphate 3-epimerase: Dgeo_1319.
  2-Polyprenyl-6-methoxy-1,4-benzoquinone <=> 2-Polyprenyl-3-methyl-6-methoxy-1,4-benzoquinone. 2-Polyprenyl-6-methoxy-1,4-benzoquinone + S-Adenosyl-L-methionine <=> 2-Polyprenyl-3-methyl-6-methoxy-1,4-benzoquinone + S-Adenosyl-L-homocysteine (R08774). Catalysed by demethylmenaquinone methyltransferase / 2-methoxy-6-polyprenyl-1,4-benzoquinol methylase: Dgeo_0058.
  D-Fructose 6-phosphate <=> D-Fructose 1,6-bisphosphate. ATP + D-Fructose 6-phosphate <=> ADP + D-Fructose 1,6-bisphosphate (R00756, EC 2.7.1.11). Catalysed by 6-phosphofructokinase 1: Dgeo_1637.
  D-Fructose 1,6-bisphosphate <=> Glycerone phosphate + D-Glyceraldehyde 3-phosphate (R01068, EC 4.1.2.13). Catalysed by fructose-bisphosphate aldolase, class II: Dgeo_2083.
  D-Glyceraldehyde 3-phosphate <=> Glycerone phosphate (R01015, EC 5.3.1.1). Catalysed by triosephosphate isomerase (TIM): Dgeo_1135.
  D-Glyceraldehyde 3-phosphate <=> 3-Phospho-D-glyceroyl phosphate. D-Glyceraldehyde 3-phosphate + Orthophosphate + NAD+ <=> 3-Phospho-D-glyceroyl phosphate + NADH + H+ (R01061, EC 1.2.1.12). Catalysed by glyceraldehyde 3-phosphate dehydrogenase (phosphorylating): Dgeo_1133.
  D-Glyceraldehyde 3-phosphate + D-Fructose 6-phosphate <=> D-Erythrose 4-phosphate + D-Xylulose 5-phosphate. D-Fructose 6-phosphate + D-Glyceraldehyde 3-phosphate <=> D-Erythrose 4-phosphate + D-Xylulose 5-phosphate (R01067, EC 2.2.1.1). Catalysed by transketolase: Dgeo_2283.
  D-Glyceraldehyde 3-phosphate + Sedoheptulose 7-phosphate <=> D-Xylulose 5-phosphate + D-Ribose 5-phosphate. Sedoheptulose 7-phosphate + D-Glyceraldehyde 3-phosphate <=> D-Ribose 5-phosphate + D-Xylulose 5-phosphate (R01641, EC 2.2.1.1). Catalysed by transketolase: Dgeo_2283.
  D-Ribose 5-phosphate <=> 5-Phospho-alpha-D-ribose 1-diphosphate. ATP + D-Ribose 5-phosphate <=> AMP + 5-Phospho-alpha-D-ribose 1-diphosphate (R01049, EC 2.7.6.1). Catalysed by ribose-phosphate pyrophosphokinase: Dgeo_0452.
  D-Ribose 5-phosphate <=> D-Ribulose 5-phosphate (R01056, EC 5.3.1.6). Catalysed by ribose 5-phosphate isomerase A: Dgeo_1265.
  D-Glyceraldehyde 3-phosphate + Sedoheptulose 7-phosphate <=> D-Erythrose 4-phosphate + D-Fructose 6-phosphate. Sedoheptulose 7-phosphate + D-Glyceraldehyde 3-phosphate <=> D-Erythrose 4-phosphate + D-Fructose 6-phosphate (R08575, EC 2.2.1.2). Catalysed by transaldolase: Dgeo_1102.
  D-Fructose 6-phosphate <=> D-Fructose 1,6-bisphosphate. D-Fructose 1,6-bisphosphate + H2O <=> D-Fructose 6-phosphate + Orthophosphate (R00762, EC 3.1.3.11). Catalysed by fructose-1,6-bisphosphatase II: Dgeo_1876.
  L-2-Aminoadipate <=> 2-Oxoadipate. L-2-Aminoadipate + 2-Oxoglutarate <=> 2-Oxoadipate + L-Glutamate (R01939, EC 2.6.1.39). Catalysed by 2-aminoadipate transaminase: Dgeo_2084.
  2-Oxoadipate <=> Glutaryl-CoA. 2-Oxoadipate + CoA + NAD+ <=> Glutaryl-CoA + CO2 + NADH + H+ (R01933, EC 1.2.1.-). Catalysed by dihydrolipoyl dehydrogenase: Dgeo_0353, Dgeo_2323; 2-oxoglutarate dehydrogenase E2 component (dihydrolipoamide succinyltransferase): Dgeo_0139.
  Glutaryl-CoA <=> Crotonoyl-CoA. Glutaryl-CoA + Electron-transferring flavoprotein <=> Crotonoyl-CoA + Reduced electron-transferring flavoprotein + CO2 (R02488, EC 1.3.8.6). Catalysed by glutaryl-CoA dehydrogenase: Dgeo_1221, Dgeo_2761.
  Indole <=> L-Tryptophan. L-Serine + Indole <=> L-Tryptophan + H2O (R00674, EC 4.2.1.20). Catalysed by tryptophan synthase alpha chain: Dgeo_1025; tryptophan synthase beta chain: Dgeo_1024.
  L-Arginine <=> Urea + L-Ornithine. L-Arginine + H2O <=> L-Ornithine + Urea (R00551, EC 3.5.3.1). Catalysed by arginase: Dgeo_0292.
  L-Arginine <=> Agmatine. L-Arginine <=> Agmatine + CO2 (R00566, EC 4.1.1.19). Catalysed by arginine decarboxylase: Dgeo_1771.
  Agmatine <=> Putrescine. Agmatine + H2O <=> Putrescine + Urea (R01157, EC 3.5.3.11). Catalysed by agmatinase: Dgeo_2732.
  Agmatine <=> N-Carbamoylputrescine. Agmatine + H2O <=> N-Carbamoylputrescine + Ammonia (R01416, EC 3.5.3.12). Catalysed by agmatine deiminase: Dgeo_0034.
  Agmatine <=> N1-[(S)-3-amino-3-carboxypropyl]agmatine. N1-[(S)-3-amino-3-carboxypropyl]agmatine + NADP+ + H2O <=> Agmatine + L-Aspartate 4-semialdehyde + NADPH + H+ (R13291, EC 1.5.1.55). Catalysed by carboxyaminopropylagmatine dehydrogenase: Dgeo_0999.
  N1-[(S)-3-amino-3-carboxypropyl]agmatine <=> N1-(3-Aminopropyl)agmatine. N1-[(S)-3-amino-3-carboxypropyl]agmatine <=> N1-(3-Aminopropyl)agmatine + CO2 (R13284, EC 4.1.1.127). Catalysed by carboxyaminopropylagmatine decarboxylase: Dgeo_1317.
  Prephenate <=> 3-(4-Hydroxyphenyl)pyruvate. Prephenate + NAD+ <=> 3-(4-Hydroxyphenyl)pyruvate + CO2 + NADH + H+ (R01728, EC 1.3.1.12). Catalysed by prephenate dehydrogenase: Dgeo_1040.
  Isocitrate <=> Oxalosuccinate. Isocitrate + NADP+ <=> Oxalosuccinate + NADPH + H+ (R01899, EC 1.1.1.42). Catalysed by isocitrate dehydrogenase: Dgeo_1166.
  Oxalosuccinate <=> 2-Oxoglutarate. Oxalosuccinate <=> 2-Oxoglutarate + CO2 (R00268, EC 1.1.1.42). Catalysed by isocitrate dehydrogenase: Dgeo_1166.
  (S)-Malate <=> Fumarate. (S)-Malate <=> Fumarate + H2O (R01082, EC 4.2.1.2). Catalysed by fumarate hydratase, class II: Dgeo_2328.
  D-Glucose 1-phosphate <=> alpha-D-Glucose 6-phosphate (R00959, EC 5.4.2.2). Catalysed by phosphoglucomutase: Dgeo_1875.
  alpha-D-Glucose 6-phosphate <=> beta-D-Glucose 6-phosphate (R02739, EC 5.3.1.9). Catalysed by glucose-6-phosphate isomerase: Dgeo_1304.
  beta-D-Glucose 6-phosphate <=> D-Glucono-1,5-lactone 6-phosphate. beta-D-Glucose 6-phosphate + NADP+ <=> D-Glucono-1,5-lactone 6-phosphate + NADPH + H+ (R02736, EC 1.1.1.363, 1.1.1.49). Catalysed by glucose-6-phosphate 1-dehydrogenase: Dgeo_1974.
  D-Glucono-1,5-lactone 6-phosphate <=> 6-Phospho-D-gluconate. D-Glucono-1,5-lactone 6-phosphate + H2O <=> 6-Phospho-D-gluconate (R02035, EC 3.1.1.31). Catalysed by 6-phosphogluconolactonase: Dgeo_1976.
  6-Phospho-D-gluconate <=> D-Ribulose 5-phosphate. 6-Phospho-D-gluconate + NADP+ <=> D-Ribulose 5-phosphate + CO2 + NADPH + H+ (R01528, EC 1.1.1.44). Catalysed by 6-phosphogluconate dehydrogenase: Dgeo_1973.
  6-Phospho-D-gluconate <=> D-Ribulose 5-phosphate. 6-Phospho-D-gluconate + NAD+ <=> D-Ribulose 5-phosphate + CO2 + NADH + H+ (R10221, EC 1.1.1.343). Catalysed by 6-phosphogluconate dehydrogenase: Dgeo_1973.
  beta-D-Glucose 6-phosphate <=> D-Glucono-1,5-lactone 6-phosphate. beta-D-Glucose 6-phosphate + NAD+ <=> D-Glucono-1,5-lactone 6-phosphate + NADH + H+ (R10907, EC 1.1.1.363). Catalysed by glucose-6-phosphate 1-dehydrogenase: Dgeo_1974.
  alpha-D-Glucose 6-phosphate <=> beta-D-Fructose 6-phosphate (R02740, EC 5.3.1.9). Catalysed by glucose-6-phosphate isomerase: Dgeo_1304.
  alpha-D-Glucose 6-phosphate <=> D-Fructose 6-phosphate (R13199, EC 5.3.1.9). Catalysed by glucose-6-phosphate isomerase: Dgeo_1304.
  D-Glucose 1-phosphate <=> D-Glucose 6-phosphate (R08639, EC 5.4.2.2). Catalysed by phosphoglucomutase: Dgeo_1875.
  D-Glucose 6-phosphate <=> D-Glucose. ATP + D-Glucose <=> ADP + D-Glucose 6-phosphate (R00299, EC 2.7.1.2). Catalysed by glucokinase: Dgeo_0242.
  D-Gluconic acid <=> 6-Phospho-D-gluconate. ATP + D-Gluconic acid <=> ADP + 6-Phospho-D-gluconate (R01737, EC 2.7.1.12). Catalysed by gluconokinase: Dgeo_2817.
  D-Glucose 6-phosphate <=> D-Fructose 6-phosphate (R00771, EC 5.3.1.9). Catalysed by glucose-6-phosphate isomerase: Dgeo_1304.
  1D-myo-Inositol 3-phosphate <=> myo-Inositol. 1D-myo-Inositol 3-phosphate + H2O <=> myo-Inositol + Orthophosphate (R01187, EC 3.1.3.25). Catalysed by myo-inositol-1(or 4)-monophosphatase: Dgeo_0795.
  Starch <=> D-Glucose 1-phosphate. Starch + Orthophosphate <=> Amylose + D-Glucose 1-phosphate (R02111, EC 2.4.1.1). Catalysed by glycogen phosphorylase: Dgeo_1198; 4-alpha-glucanotransferase: Dgeo_0667.
  Starch <=> Maltose + Dextrin. Starch <=> Dextrin + Maltose (R02112, EC 3.2.1.1, 3.2.1.133). Catalysed by cyclomaltodextrinase / maltogenic alpha-amylase / neopullulanase: Dgeo_0611, Dgeo_2916; maltose alpha-D-glucosyltransferase / alpha-amylase: Dgeo_0537.
  Maltodextrin <=> Maltose. Maltodextrin + H2O <=> Maltose (R11262, EC 3.2.1.1, 3.2.1.133). Catalysed by cyclomaltodextrinase / maltogenic alpha-amylase / neopullulanase: Dgeo_0611, Dgeo_2916; maltose alpha-D-glucosyltransferase / alpha-amylase: Dgeo_0537.
  L-Homoserine <=> O-Succinyl-L-homoserine. Succinyl-CoA + L-Homoserine <=> CoA + O-Succinyl-L-homoserine (R01777, EC 2.3.1.46). Catalysed by homoserine O-acetyltransferase/O-succinyltransferase: Dgeo_0517, Dgeo_0807.
  Succinate <=> Succinyl-CoA. ATP + Succinate + CoA <=> ADP + Orthophosphate + Succinyl-CoA (R00405, EC 6.2.1.5). Catalysed by succinyl-CoA synthetase alpha subunit: Dgeo_1089; succinyl-CoA synthetase beta subunit: Dgeo_1088.
  Succinate <=> Fumarate. Quinone + Succinate <=> Hydroquinone + Fumarate (R02164, EC 1.3.5.1). Catalysed by succinate dehydrogenase flavoprotein subunit: Dgeo_0887; succinate dehydrogenase iron-sulfur subunit: Dgeo_0886; succinate dehydrogenase cytochrome b subunit: Dgeo_0889; succinate dehydrogenase membrane anchor subunit: Dgeo_0888.
  L-Threonine <=> Glycine. L-Threonine <=> Glycine + Acetaldehyde (R00751, EC 4.1.2.48). Catalysed by threonine aldolase: Dgeo_1451.
  L-Threonine <=> 2-Oxobutanoate. L-Threonine <=> 2-Oxobutanoate + Ammonia (R00996, EC 4.3.1.19). Catalysed by threonine dehydratase: Dgeo_1794, Dgeo_2922.
  Penicillin <=> 6-Aminopenicillanate. Penicillin + H2O <=> Carboxylate + 6-Aminopenicillanate (R02170, EC 3.5.1.11). Catalysed by penicillin G amidase: Dgeo_0269.
  Aminofructose 6-phosphate <=> Iminoerythrose 4-phosphate. Aminofructose 6-phosphate + D-Ribose 5-phosphate <=> Iminoerythrose 4-phosphate + Sedoheptulose 7-phosphate (R06590, EC 2.2.1.1). Catalysed by transketolase: Dgeo_2283.
  AMP <=> ADP. ATP + AMP <=> 2 ADP (R00127, EC 2.7.4.3). Catalysed by adenylate kinase: Dgeo_1846.
  IMP <=> 1-(5'-Phosphoribosyl)-5-formamido-4-imidazolecarboxamide. IMP + H2O <=> 1-(5'-Phosphoribosyl)-5-formamido-4-imidazolecarboxamide (R01127, EC 3.5.4.10). Catalysed by phosphoribosylaminoimidazolecarboxamide formyltransferase / IMP cyclohydrolase: Dgeo_0513.
  IMP <=> Xanthosine 5'-phosphate. IMP + NAD+ + H2O <=> Xanthosine 5'-phosphate + NADH + H+ (R01130, EC 1.1.1.205). Catalysed by IMP dehydrogenase: Dgeo_0548.
  Xanthosine 5'-phosphate <=> Xanthine. Xanthosine 5'-phosphate + Diphosphate <=> Xanthine + 5-Phospho-alpha-D-ribose 1-diphosphate (R02142, EC 2.4.2.22, 2.4.2.8). Catalysed by hypoxanthine phosphoribosyltransferase: Dgeo_1588; xanthine phosphoribosyltransferase: Dgeo_0491.
  Xanthosine 5'-phosphate <=> Xanthosine. Xanthosine 5'-phosphate + H2O <=> Xanthosine + Orthophosphate (R02719, EC 3.1.3.5). Catalysed by 5'-nucleotidase: Dgeo_2368; 5'/3'-nucleotidase: Dgeo_0040; 5'-nucleotidase / UDP-sugar diphosphatase: Dgeo_2751.
  Xanthosine <=> Xanthine. Xanthosine + Orthophosphate <=> Xanthine + alpha-D-Ribose 1-phosphate (R02297, EC 2.4.2.1). Catalysed by purine-nucleoside phosphorylase: Dgeo_1497, Dgeo_1596.
  L-Asparagine <=> L-Aspartate. L-Asparagine + H2O <=> L-Aspartate + Ammonia (R00485, EC 3.5.1.1). Catalysed by L-asparaginase: Dgeo_0094.
  Sulfate <=> Adenylyl sulfate. ATP + Sulfate <=> Diphosphate + Adenylyl sulfate (R00529, EC 2.7.7.4). Catalysed by sulfate adenylyltransferase: Dgeo_1410.
  5-Phosphoribosylamine <=> 5-Phospho-alpha-D-ribose 1-diphosphate. 5-Phosphoribosylamine + Diphosphate + L-Glutamate <=> L-Glutamine + 5-Phospho-alpha-D-ribose 1-diphosphate + H2O (R01072, EC 2.4.2.14). Catalysed by amidophosphoribosyltransferase: Dgeo_0063.
  L-Leucine <=> 4-Methyl-2-oxopentanoate. L-Leucine + H2O + NAD+ <=> 4-Methyl-2-oxopentanoate + Ammonia + NADH + H+ (R01088, EC 1.4.1.9). Catalysed by leucine dehydrogenase: Dgeo_0203.
  L-Leucine <=> 4-Methyl-2-oxopentanoate. L-Leucine + 2-Oxoglutarate <=> 4-Methyl-2-oxopentanoate + L-Glutamate (R01090, EC 2.6.1.42). Catalysed by branched-chain amino acid aminotransferase: Dgeo_2743.
  Butanoyl-CoA <=> Crotonoyl-CoA. Butanoyl-CoA + FAD <=> FADH2 + Crotonoyl-CoA (R01175, EC 1.3.8.7). Catalysed by acyl-CoA dehydrogenase: Dgeo_0736, Dgeo_2399.
  alpha-D-Glucose <=> beta-D-Glucose (R01602, EC 5.1.3.3). Catalysed by aldose 1-epimerase: Dgeo_2023, Dgeo_2798.
  beta-D-Glucose <=> beta-D-Glucose 6-phosphate. ATP + beta-D-Glucose <=> ADP + beta-D-Glucose 6-phosphate (R01600, EC 2.7.1.2). Catalysed by glucokinase: Dgeo_0242.
  beta-D-Glucose <=> beta-D-Glucose 6-phosphate. Polyphosphate + beta-D-Glucose <=> Polyphosphate + beta-D-Glucose 6-phosphate (R02187, EC 2.7.1.63). Catalysed by polyphosphate glucokinase: Dgeo_0575.
  Apo-[acyl-carrier protein] <=> Acyl-carrier protein. CoA + Apo-[acyl-carrier protein] <=> Adenosine 3',5'-bisphosphate + Acyl-carrier protein (R01625, EC 2.7.8.7). Catalysed by holo-[acyl-carrier protein] synthase: Dgeo_1927.
  alpha-D-Glucose <=> alpha-D-Glucose 6-phosphate. ATP + alpha-D-Glucose <=> ADP + alpha-D-Glucose 6-phosphate (R01786, EC 2.7.1.2). Catalysed by glucokinase: Dgeo_0242.
  Homoisocitrate <=> 2-Oxoadipate. Homoisocitrate + NAD+ <=> 2-Oxoadipate + CO2 + NADH + H+ (R01934, EC 1.1.1.87). Catalysed by homoisocitrate dehydrogenase: Dgeo_1458.
  alpha-D-Glucose <=> alpha-D-Glucose 6-phosphate. Polyphosphate + alpha-D-Glucose <=> Polyphosphate + alpha-D-Glucose 6-phosphate (R02189, EC 2.7.1.63). Catalysed by polyphosphate glucokinase: Dgeo_0575.
  Prunasin <=> Mandelonitrile. Prunasin + H2O <=> Mandelonitrile + D-Glucose (R02558, EC 3.2.1.21). Catalysed by beta-glucosidase: Dgeo_2862.
  Prunasin <=> Amygdalin. Prunasin + D-Glucose <=> Amygdalin + H2O (R02985, EC 3.2.1.21). Catalysed by beta-glucosidase: Dgeo_2862.
  (S)-3-Hydroxybutanoyl-CoA <=> Crotonoyl-CoA. (S)-3-Hydroxybutanoyl-CoA <=> Crotonoyl-CoA + H2O (R03026, EC 4.2.1.150). Catalysed by short-chain-enoyl-CoA hydratase: Dgeo_1595.
  (S)-2-Methylbutanoyl-CoA <=> 2-Methylbut-2-enoyl-CoA. (S)-2-Methylbutanoyl-CoA + Acceptor <=> 2-Methylbut-2-enoyl-CoA + Reduced acceptor (R03172, EC 1.3.8.7). Catalysed by acyl-CoA dehydrogenase: Dgeo_0736, Dgeo_2399.
  Links (S)-2-Methylbutanoyl-CoA and CoA. (S)-2-Methylbutanoyl-CoA + Enzyme N6-(dihydrolipoyl)lysine <=> CoA + [Dihydrolipoyllysine-residue (2-methylpropanoyl)transferase] S-(2-methylbutanoyl)dihydrolipoyllysine (R03174, EC 2.3.1.168). Catalysed by 2-oxoisovalerate dehydrogenase E2 component (dihydrolipoyl transacylase): Dgeo_2341.
  5-Phosphoribosylamine <=> 5'-Phosphoribosylglycinamide. ATP + 5-Phosphoribosylamine + Glycine <=> ADP + Orthophosphate + 5'-Phosphoribosylglycinamide (R04144, EC 6.3.4.13). Catalysed by phosphoribosylamine---glycine ligase: Dgeo_1347.
  5'-Phosphoribosylglycinamide <=> 5'-Phosphoribosyl-N-formylglycinamide. 10-Formyltetrahydrofolate + 5'-Phosphoribosylglycinamide <=> Tetrahydrofolate + 5'-Phosphoribosyl-N-formylglycinamide (R04325, EC 2.1.2.2). Catalysed by phosphoribosylglycinamide formyltransferase 1: Dgeo_1546.
  5'-Phosphoribosyl-N-formylglycinamide <=> 2-(Formamido)-N1-(5'-phosphoribosyl)acetamidine. ATP + 5'-Phosphoribosyl-N-formylglycinamide + L-Glutamine + H2O <=> ADP + Orthophosphate + 2-(Formamido)-N1-(5'-phosphoribosyl)acetamidine + L-Glutamate (R04463, EC 6.3.5.3). Catalysed by phosphoribosylformylglycinamidine synthase subunit PurS: Dgeo_0066; phosphoribosylformylglycinamidine synthase subunit PurQ / glutaminase: Dgeo_0065; phosphoribosylformylglycinamidine synthase subunit PurL: Dgeo_0064.
  2-(Formamido)-N1-(5'-phosphoribosyl)acetamidine <=> Aminoimidazole ribotide. ATP + 2-(Formamido)-N1-(5'-phosphoribosyl)acetamidine <=> ADP + Orthophosphate + Aminoimidazole ribotide (R04208, EC 6.3.3.1). Catalysed by phosphoribosylformylglycinamidine cyclo-ligase: Dgeo_1616.
  Aminoimidazole ribotide <=> 5-Carboxyamino-1-(5-phospho-D-ribosyl)imidazole. ATP + Aminoimidazole ribotide + HCO3- <=> ADP + Orthophosphate + 5-Carboxyamino-1-(5-phospho-D-ribosyl)imidazole (R07404, EC 6.3.4.18). Catalysed by 5-(carboxyamino)imidazole ribonucleotide synthase: Dgeo_0081.
  5-Carboxyamino-1-(5-phospho-D-ribosyl)imidazole <=> 1-(5-Phospho-D-ribosyl)-5-amino-4-imidazolecarboxylate (R07405, EC 5.4.99.18). Catalysed by 5-(carboxyamino)imidazole ribonucleotide mutase: Dgeo_0082.
  1-(5-Phospho-D-ribosyl)-5-amino-4-imidazolecarboxylate <=> 1-(5'-Phosphoribosyl)-5-amino-4-(N-succinocarboxamide)-imidazole. ATP + 1-(5-Phospho-D-ribosyl)-5-amino-4-imidazolecarboxylate + L-Aspartate <=> ADP + Orthophosphate + 1-(5'-Phosphoribosyl)-5-amino-4-(N-succinocarboxamide)-imidazole (R04591, EC 6.3.2.6). Catalysed by phosphoribosylaminoimidazole-succinocarboxamide synthase: Dgeo_0067.
  1-(5'-Phosphoribosyl)-5-amino-4-(N-succinocarboxamide)-imidazole <=> 1-(5'-Phosphoribosyl)-5-amino-4-imidazolecarboxamide. 1-(5'-Phosphoribosyl)-5-amino-4-(N-succinocarboxamide)-imidazole <=> Fumarate + 1-(5'-Phosphoribosyl)-5-amino-4-imidazolecarboxamide (R04559, EC 4.3.2.2). Catalysed by adenylosuccinate lyase: Dgeo_0688.
  1-(5'-Phosphoribosyl)-5-amino-4-imidazolecarboxamide <=> 1-(5'-Phosphoribosyl)-5-formamido-4-imidazolecarboxamide. 10-Formyltetrahydrofolate + 1-(5'-Phosphoribosyl)-5-amino-4-imidazolecarboxamide <=> Tetrahydrofolate + 1-(5'-Phosphoribosyl)-5-formamido-4-imidazolecarboxamide (R04560, EC 2.1.2.3). Catalysed by phosphoribosylaminoimidazolecarboxamide formyltransferase / IMP cyclohydrolase: Dgeo_0513.
  Homoisocitrate <=> (Z)-But-1-ene-1,2,4-tricarboxylate. Homoisocitrate <=> (Z)-But-1-ene-1,2,4-tricarboxylate + H2O (R04371, EC 4.2.1.114). Catalysed by methanogen homoaconitase large subunit: Dgeo_1156; methanogen homoaconitase small subunit: Dgeo_1154.
  2-Octaprenyl-6-methoxy-1,4-benzoquinone <=> 2-Octaprenyl-3-methyl-6-methoxy-1,4-benzoquinone. 2-Octaprenyl-6-methoxy-1,4-benzoquinone + S-Adenosyl-L-methionine <=> 2-Octaprenyl-3-methyl-6-methoxy-1,4-benzoquinone + S-Adenosyl-L-homocysteine (R04990). Catalysed by demethylmenaquinone methyltransferase / 2-methoxy-6-polyprenyl-1,4-benzoquinol methylase: Dgeo_0058.
  D-Fructose <=> D-Fructose 6-phosphate. ATP + D-Fructose <=> ADP + D-Fructose 6-phosphate (R00760, EC 2.7.1.4). Catalysed by fructokinase: Dgeo_1421.
  Sucrose <=> D-Fructose. Sucrose + H2O <=> D-Fructose + D-Glucose (R00801, EC 3.2.1.20). Catalysed by alpha-glucosidase: Dgeo_0475, Dgeo_0672.
  UDP-glucose <=> alpha,alpha'-Trehalose 6-phosphate. UDP-glucose + alpha-D-Glucose 6-phosphate <=> UDP + alpha,alpha'-Trehalose 6-phosphate (R02737, EC 2.4.1.15). Catalysed by trehalose 6-phosphate synthase/phosphatase: Dgeo_0059.
  alpha,alpha'-Trehalose 6-phosphate <=> alpha,alpha-Trehalose. alpha,alpha'-Trehalose 6-phosphate + H2O <=> alpha,alpha-Trehalose + Orthophosphate (R02778, EC 3.1.3.12). Catalysed by trehalose 6-phosphate phosphatase: Dgeo_0060; trehalose 6-phosphate synthase/phosphatase: Dgeo_0059.
  (S)-3-Methyl-2-oxopentanoic acid + Enzyme N6-(lipoyl)lysine <=> [Dihydrolipoyllysine-residue (2-methylpropanoyl)transferase] S-(2-methylbutanoyl)dihydrolipoyllysine + CO2 (R04225, EC 1.2.4.4). Catalysed by 2-oxoisovalerate dehydrogenase E1 component subunit alpha: Dgeo_2338; 2-oxoisovalerate dehydrogenase E1 component subunit beta: Dgeo_2339.
  Prephytoene diphosphate <=> all-trans-Phytoene + Diphosphate (R07270, EC 2.5.1.32). Catalysed by 15-cis-phytoene synthase: Dgeo_0523.
  Enzyme N6-(dihydrolipoyl)lysine + NAD+ <=> Enzyme N6-(lipoyl)lysine + NADH + H+ (R07618, EC 1.8.1.4). Catalysed by dihydrolipoyl dehydrogenase: Dgeo_0353, Dgeo_2323.

Other genes on the map:
  Dgeo_0268: Nitric-oxide synthase [K00491; EC 1.14.14.47]
  Dgeo_1834: fatty acid/phospholipid synthesis protein PlsX [K03621; EC 2.3.1.274]
  Dgeo_0678: N-acetylglutamate kinase [K05828; EC 2.7.2.17, 2.7.2.19]
  Dgeo_0685: N-acetyl-gamma-glutamyl-phosphate reductase [K05829; EC 1.2.1.103, 1.2.1.106]
  Dgeo_1416: N2-acetyl-L-lysine aminotransferase apoenzyme / acetylornithine aminotransferase apoenzyme [K05830; EC 2.6.1.118, 2.6.1.124]
  Dgeo_0036: Nitrilase/cyanide hydratase [K12251; EC 3.5.1.53]

Modules complete in this genome:
  Valine/isoleucine biosynthesis, pyruvate => valine / 2-oxobutanoate => isoleucine (M00019)
  Cysteine biosynthesis, serine => cysteine (M00021)
  Tryptophan biosynthesis, chorismate => tryptophan (M00023)
  C10-C20 isoprenoid biosynthesis, bacteria (M00364)
  Glyoxylate cycle (M00012)
  Threonine biosynthesis, aspartate => homoserine => threonine (M00018)
  C5 isoprenoid biosynthesis, non-mevalonate pathway (M00096)
  Lycopene biosynthesis, geranylgeranyl-PP => lycopene (M00097)
  Trehalose biosynthesis, D-glucose-1P => trehalose (M00565)
  Leucine biosynthesis, 2-oxoisovalerate => 2-oxoisocaproate (M00432)
